One subsystem of AGORA2 Escherichia coli DEC12C, a genome-scale metabolic model of Escherichia coli DEC12C, version 2.01: 190 reactions and 64 genes (part 2 of 2).

reaction | equation | compartment | EC | gene rule | PMID
isoheptadecanoyl-CDPdiacylglycerol-serine O-phosphatidyltransferase | CDP-1,2-diisoheptadecanoylglycerol (15-methyl-hexadecanoyl, iso-C17) + L-serine → CMP + H+ + Phosphatidylserine (15-methyl-hexadecanoyl, iso-C17) | cytosol | 2.7.8.8 | BC87_RS09205 | -
isoheptadecanoyl-phosphatidylserine decarboxylase | H+ + Phosphatidylserine (15-methyl-hexadecanoyl, iso-C17) → CO2 + Phosphatidylethanolamine (15-methyl-hexadecanoyl, iso-C17) | cytosol | 4.1.1.65 | BC87_RS01065 | -
N-Acyl-L-amino-acid amidohydrolase | N-Acyl-L-amino acid + H2O ⇌ R total + H+ + L-2-Amino acid | cytosol | - | WP_001277801.1 | -
6-carboxyhexanoate-CoA ligase | ATP + CoA + Pimelate → AMP + Pimeloyl-CoA + Diphosphate | cytosol | 6.2.1.14 | - | -
diacylglycerol kinase (n-C12:0) | 1,2-Diacyl-sn-glycerol (didodecanoyl, n-C12:0) + ATP → ADP + H+ + 1,2-didodecanoyl-sn-glycerol 3-phosphate | cytosol | 2.7.1.107 | BC87_RS23770 or WP_000002907.1 | -
CDP-diacylglycerol synthetase (n-C12:0) | CTP + H+ + 1,2-didodecanoyl-sn-glycerol 3-phosphate → CDP-1,2-didodecanoylglycerol + Diphosphate | cytosol | 2.7.7.41 | BC87_RS22270 or BC87_RS15910 or WP_000922446.1 | -
CDP-Diacylglycerol pyrophostatase (n-C12:0) | CDP-1,2-didodecanoylglycerol + H2O → CMP + 2 H+ + 1,2-didodecanoyl-sn-glycerol 3-phosphate | cytosol | 3.6.1.26 | BC87_RS02315 | -
Phosphatidylserine syntase (n-C12:0) | CDP-1,2-didodecanoylglycerol + L-serine → CMP + H+ + phosphatidylserine (didodecanoyl, n-C12:0) | cytosol | 2.7.8.8 | BC87_RS09205 | -
Phosphatidylserine decarboxylase (n-C12:0) | H+ + phosphatidylserine (didodecanoyl, n-C12:0) → CO2 + phosphatidylethanolamine (didodecanoyl, n-C12:0) | cytosol | 4.1.1.65 | BC87_RS01065 | -
diacylglycerol kinase (n-C14:0) | 1,2-Diacyl-sn-glycerol (ditetradecanoyl, n-C14:0) + ATP → ADP + H+ + 1,2-ditetradecanoyl-sn-glycerol 3-phosphate | cytosol | 2.7.1.107 | BC87_RS23770 or WP_000002907.1 | -
CDP-diacylglycerol synthetase (n-C14:0) | CTP + H+ + 1,2-ditetradecanoyl-sn-glycerol 3-phosphate → CDP-1,2-ditetradecanoylglycerol + Diphosphate | cytosol | 2.7.7.41 | WP_000922446.1 or BC87_RS22270 or BC87_RS15910 | -
CDP-Diacylglycerol pyrophostatase (n-C14:0) | CDP-1,2-ditetradecanoylglycerol + H2O → CMP + 2 H+ + 1,2-ditetradecanoyl-sn-glycerol 3-phosphate | cytosol | 3.6.1.26 | BC87_RS02315 | -
Phosphatidylserine syntase (n-C14:0) | CDP-1,2-ditetradecanoylglycerol + L-serine → CMP + H+ + phosphatidylserine (ditetradecanoyl, n-C14:0) | cytosol | 2.7.8.8 | BC87_RS09205 | -
Phosphatidylserine decarboxylase (n-C14:0) | H+ + phosphatidylserine (ditetradecanoyl, n-C14:0) → CO2 + phosphatidylethanolamine (ditetradecanoyl, n-C14:0) | cytosol | 4.1.1.65 | BC87_RS01065 | -
diacylglycerol kinase (n-C14:1) | 1,2-Diacyl-sn-glycerol (ditetradec-7-enoyl, n-C14:1) + ATP → ADP + H+ + 1,2-ditetradec-7-enoyl-sn-glycerol 3-phosphate | cytosol | 2.7.1.107 | BC87_RS23770 or WP_000002907.1 | -
CDP-diacylglycerol synthetase (n-C14:1) | CTP + H+ + 1,2-ditetradec-7-enoyl-sn-glycerol 3-phosphate → CDP-1,2-ditetradec-7-enoylglycerol + Diphosphate | cytosol | 2.7.7.41 | BC87_RS15910 or BC87_RS22270 or WP_000922446.1 | -
CDP-Diacylglycerol pyrophostatase (n-C14:1) | CDP-1,2-ditetradec-7-enoylglycerol + H2O → CMP + 2 H+ + 1,2-ditetradec-7-enoyl-sn-glycerol 3-phosphate | cytosol | 3.6.1.26 | BC87_RS02315 | -
Phosphatidylserine syntase (n-C14:1) | CDP-1,2-ditetradec-7-enoylglycerol + L-serine → CMP + H+ + phosphatidylserine (ditetradec-7-enoyl, n-C14:1) | cytosol | 2.7.8.8 | BC87_RS09205 | -
Phosphatidylserine decarboxylase (n-C14:1) | H+ + phosphatidylserine (ditetradec-7-enoyl, n-C14:1) → CO2 + phosphatidylethanolamine (ditetradec-7-enoyl, n-C14:1) | cytosol | 4.1.1.65 | BC87_RS01065 | -
diacylglycerol kinase (n-C16:0) | 1,2-Diacyl-sn-glycerol (dihexadecanoyl, n-C16:0) + ATP → ADP + H+ + 1,2-dihexadecanoyl-sn-glycerol 3-phosphate | cytosol | 2.7.1.107 | BC87_RS23770 or WP_000002907.1 | -
CDP-diacylglycerol synthetase (n-C16:0) | CTP + H+ + 1,2-dihexadecanoyl-sn-glycerol 3-phosphate → CDP-1,2-dihexadecanoylglycerol + Diphosphate | cytosol | 2.7.7.41 | WP_000922446.1 or BC87_RS15910 or BC87_RS22270 | -
CDP-Diacylglycerol pyrophostatase (n-C16:0) | CDP-1,2-dihexadecanoylglycerol + H2O → CMP + 2 H+ + 1,2-dihexadecanoyl-sn-glycerol 3-phosphate | cytosol | 3.6.1.26 | BC87_RS02315 | -
Phosphatidylserine syntase (n-C16:0) | CDP-1,2-dihexadecanoylglycerol + L-serine → CMP + H+ + phosphatidylserine (dihexadecanoyl, n-C16:0) | cytosol | 2.7.8.8 | BC87_RS09205 | -
Phosphatidylserine decarboxylase (n-C16:0) | H+ + phosphatidylserine (dihexadecanoyl, n-C16:0) → CO2 + phosphatidylethanolamine (dihexadecanoyl, n-C16:0) | cytosol | 4.1.1.65 | BC87_RS01065 | -
diacylglycerol kinase (n-C16:1) | 1,2-Diacyl-sn-glycerol (dihexadec-9-enoyl, n-C16:1) + ATP → ADP + H+ + 1,2-dihexadec-9-enoyl-sn-glycerol 3-phosphate | cytosol | 2.7.1.107 | WP_000002907.1 or BC87_RS23770 | -
CDP-diacylglycerol synthetase (n-C16:1) | CTP + H+ + 1,2-dihexadec-9-enoyl-sn-glycerol 3-phosphate → CDP-1,2-dihexadec-9-enoylglycerol + Diphosphate | cytosol | 2.7.7.41 | BC87_RS22270 or BC87_RS15910 or WP_000922446.1 | -
CDP-Diacylglycerol pyrophostatase (n-C16:1) | CDP-1,2-dihexadec-9-enoylglycerol + H2O → CMP + 2 H+ + 1,2-dihexadec-9-enoyl-sn-glycerol 3-phosphate | cytosol | 3.6.1.26 | BC87_RS02315 | -
Phosphatidylserine syntase (n-C16:1) | CDP-1,2-dihexadec-9-enoylglycerol + L-serine → CMP + H+ + phosphatidylserine (dihexadec-9-enoyl, n-C16:1) | cytosol | 2.7.8.8 | BC87_RS09205 | -
Phosphatidylserine decarboxylase (n-C16:1) | H+ + phosphatidylserine (dihexadec-9-enoyl, n-C16:1) → CO2 + phosphatidylethanolamine (dihexadec-9enoyl, n-C16:1) | cytosol | 4.1.1.65 | BC87_RS01065 | -
diacylglycerol kinase (n-C18:0) | 1,2-Diacyl-sn-glycerol (dioctadecanoyl, n-C18:0) + ATP → ADP + H+ + 1,2-dioctadecanoyl-sn-glycerol 3-phosphate | cytosol | 2.7.1.107 | BC87_RS23770 or WP_000002907.1 | -
diacylglycerol kinase (n-C18:1) | 1,2-Diacyl-sn-glycerol (dioctadec-11-enoyl, n-C18:1) + ATP → ADP + H+ + 1,2-dioctadec-11-enoyl-sn-glycerol 3-phosphate | cytosol | 2.7.1.107 | BC87_RS23770 or WP_000002907.1 | -
CDP-diacylglycerol synthetase (n-C18:1) | CTP + H+ + 1,2-dioctadec-11-enoyl-sn-glycerol 3-phosphate → CDP-1,2-dioctadec-11-enoylglycerol + Diphosphate | cytosol | 2.7.7.41 | WP_000922446.1 or BC87_RS15910 or BC87_RS22270 | -
CDP-Diacylglycerol pyrophostatase (n-C18:1) | CDP-1,2-dioctadec-11-enoylglycerol + H2O → CMP + 2 H+ + 1,2-dioctadec-11-enoyl-sn-glycerol 3-phosphate | cytosol | 3.6.1.26 | BC87_RS02315 | -
Phosphatidylserine syntase (n-C18:1) | CDP-1,2-dioctadec-11-enoylglycerol + L-serine → CMP + H+ + phosphatidylserine (dioctadec-11-enoyl, n-C18:1) | cytosol | 2.7.8.8 | BC87_RS09205 | -
Phosphatidylserine decarboxylase (n-C18:1) | H+ + phosphatidylserine (dioctadec-11-enoyl, n-C18:1) → CO2 + phosphatidylethanolamine (dioctadec-11-enoyl, n-C18:1) | cytosol | 4.1.1.65 | BC87_RS01065 | -
Ethanolamine-Phosphate Cytidylyltransferase | (2-Aminoethyl)phosphonate + CTP + H+ → CMP-2-aminoethylphosphonate + Diphosphate | cytosol | 2.7.7.14 | BC87_RS19840 | -
Glycerophosphodiester Phosphodiesterase (Glycerophosphocholine) | sn-Glycero-3-phosphocholine + H2O → Choline + Glycerol 3-phosphate + H+ | cytosol | 3.1.4.2, 3.1.4.46 | WP_000073590.1 or BC87_RS04805 | -
Choline dehydrogenase (NADP) | Choline + NADP+ ⇌ betaine aldehyde + H+ + NADPH | cytosol | - | BC87_RS16705 or BC87_RS21430 or BC87_RS04035 or BC87_RS15575 or BC87_RS00530 or WP_000855625.1 | -
Phosphatidylcholine:Sterol O-Acyltransferase | cholesterol + Phosphatidylcholine → lysophosphatidylcholine + cholesterol ester | cytosol | 2.3.1.43 | BC87_RS19055 or WP_000118827.1 | -
Lysolecithin 2,3-acylmutase | 2-Acyl-Sn-Glycero-3-Phosphocholine ⇌ lysophosphatidylcholine | cytosol | - | WP_000071134.1 or BC87_RS06100 | -
anteisoheptadecanoyl-Diacylglycerol kinase | 1,2-Dianteisoheptadecanoyl-sn-glycerol + ATP → ADP + H+ + 1,2-dianteisoheptadecanoyl-sn-glycerol 3-phosphate (14-methyl-hexadecanoyl, anteiso-C17) | cytosol | 2.7.1.107 | BC87_RS23770 or WP_000002907.1 | -
anteisopentadecanoyl-Diacylglycerol kinase | 1,2-Dianteisopentadecanoyl-sn-glycerol + ATP → ADP + H+ + 1,2-dianteisopentadecanoyl-sn-glycerol 3-phosphate (12-methyl-tetradecanoyl, anteiso-C15) | cytosol | 2.7.1.107 | BC87_RS23770 or WP_000002907.1 | -
anteisopentadecanoyl-phosphatidate cytidylyltransferase | CTP + H+ + 1,2-dianteisopentadecanoyl-sn-glycerol 3-phosphate (12-methyl-tetradecanoyl, anteiso-C15) → CDP-1,2-dianteisopentadecanoylglycerol (12-methyl-tetradecanoyl, anteiso-C15) + Diphosphate | cytosol | 2.7.7.41 | WP_000922446.1 or BC87_RS22270 or BC87_RS15910 | -
anteisopentadecanoyl-CDPdiacylglycerol-serine O-phosphatidyltransferase | CDP-1,2-dianteisopentadecanoylglycerol (12-methyl-tetradecanoyl, anteiso-C15) + L-serine → CMP + H+ + Phosphatidylserine (12-methyl-tetradecanoyl, anteiso-C15) | cytosol | 2.7.8.8 | BC87_RS09205 | -
anteisopentadecanoyl-phosphatidylserine decarboxylase | H+ + Phosphatidylserine (12-methyl-tetradecanoyl, anteiso-C15) → CO2 + Phosphatidylethanolamine (12-methyl-tetradecanoyl, anteiso-C15) | cytosol | 4.1.1.65 | BC87_RS01065 | -
isoheptadecanoyl-Diacylglycerol kinase | 1,2-Diisoheptadecanoyl-sn-glycerol + ATP → ADP + H+ + 1,2-diisoheptadecanoyl-sn-glycerol 3-phosphate (15-methyl-hexadecanoyl, iso-C17) | cytosol | 2.7.1.107 | BC87_RS23770 or WP_000002907.1 | -
isohexadecanoyl-Diacylglycerol kinase | 1,2-Diisohexadecanoyl-sn-glycerol + ATP → ADP + H+ + 1,2-diisohexadecanoyl-sn-glycerol 3-phosphate (14-methyl-pentadecanoyl, iso-C16) | cytosol | 2.7.1.107 | WP_000002907.1 or BC87_RS23770 | -
isohexadecanoyl-phosphatidate cytidylyltransferase | CTP + H+ + 1,2-diisohexadecanoyl-sn-glycerol 3-phosphate (14-methyl-pentadecanoyl, iso-C16) → CDP-1,2-diisohexadecanoylglycerol (14-methyl-pentadecanoyl, iso-C16) + Diphosphate | cytosol | 2.7.7.41 | WP_000922446.1 or BC87_RS22270 or BC87_RS15910 | -
isohexadecanoyl-CDPdiacylglycerol-serine O-phosphatidyltransferase | CDP-1,2-diisohexadecanoylglycerol (14-methyl-pentadecanoyl, iso-C16) + L-serine → CMP + H+ + Phosphatidylserine (14-methyl-pentadecanoyl, iso-C16) | cytosol | 2.7.8.8 | BC87_RS09205 | -
isohexadecanoyl-phosphatidylserine decarboxylase | H+ + Phosphatidylserine (14-methyl-pentadecanoyl, iso-C16) → CO2 + Phosphatidylethanolamine (14-methyl-pentadecanoyl, iso-C16) | cytosol | 4.1.1.65 | BC87_RS01065 | -
isopentadecanoyl-Diacylglycerol kinase | 1,2-Diisopentadecanoyl-sn-glycerol + ATP → ADP + H+ + 1,2-diisopentadecanoyl-sn-glycerol 3-phosphate (13-methyl-tetradecanoyl, iso-C15) | cytosol | 2.7.1.107 | BC87_RS23770 or WP_000002907.1 | -
isopentadecanoyl-phosphatidate cytidylyltransferase | CTP + H+ + 1,2-diisopentadecanoyl-sn-glycerol 3-phosphate (13-methyl-tetradecanoyl, iso-C15) → CDP-1,2-diisopentadecanoylglycerol (13-methyl-tetradecanoyl, iso-C15) + Diphosphate | cytosol | 2.7.7.41 | WP_000922446.1 or BC87_RS22270 or BC87_RS15910 | -
isopentadecanoyl-CDPdiacylglycerol-serine O-phosphatidyltransferase | CDP-1,2-diisopentadecanoylglycerol (13-methyl-tetradecanoyl, iso-C15) + L-serine → CMP + H+ + Phosphatidylserine (13-methyl-tetradecanoyl, iso-C15) | cytosol | 2.7.8.8 | BC87_RS09205 | -
isopentadecanoyl-phosphatidylserine decarboxylase | H+ + Phosphatidylserine (13-methyl-tetradecanoyl, iso-C15) → CO2 + Phosphatidylethanolamine (13-methyl-tetradecanoyl, iso-C15) | cytosol | 4.1.1.65 | BC87_RS01065 | -
isotetradecanoyl-Diacylglycerol kinase | 1,2-Diisotetradecanoyl-sn-glycerol + ATP → ADP + H+ + 1,2-diisotetradecanoyl-sn-glycerol 3-phosphate (12-methyl-tridecanoyl, iso-C14) | cytosol | 2.7.1.107 | BC87_RS23770 or WP_000002907.1 | -
isotetradecanoyl-phosphatidate cytidylyltransferase | CTP + H+ + 1,2-diisotetradecanoyl-sn-glycerol 3-phosphate (12-methyl-tridecanoyl, iso-C14) → CDP-1,2-diisotetradecanoylglycerol (12-methyl-tridecanoyl, iso-C14) + Diphosphate | cytosol | 2.7.7.41 | WP_000922446.1 or BC87_RS15910 or BC87_RS22270 | -
isotetradecanoyl-CDPdiacylglycerol-serine O-phosphatidyltransferase | CDP-1,2-diisotetradecanoylglycerol (12-methyl-tridecanoyl, iso-C14) + L-serine → CMP + H+ + Phosphatidylserine (12-methyl-tridecanoyl, iso-C14) | cytosol | 2.7.8.8 | BC87_RS09205 | -
isotetradecanoyl-phosphatidylserine decarboxylase | H+ + Phosphatidylserine (12-methyl-tridecanoyl, iso-C14) → CO2 + Phosphatidylethanolamine (12-methyl-tridecanoyl, iso-C14) | cytosol | 4.1.1.65 | BC87_RS01065 | -
Lysophospholipase L1 (2-acylglycerophosphoethanolamine, n-C12:0) | 1-Acyl-sn-glycero-3-phosphoethanolamine (n-C12:0) + H2O → laurate + sn-Glycero-3-phosphoethanolamine + H+ | cytosol | 3.1.1.5 | WP_000487654.1 or BC87_RS02800 | -
Glycerophosphodiester phosphodiesterase (Glycerophosphoethanolamine) | sn-Glycero-3-phosphoethanolamine + H2O → Ethanolamine + Glycerol 3-phosphate + H+ | cytosol | 3.1.4.46 | WP_000073590.1 or BC87_RS04805 | -
Lysophospholipase L1 (2-acylglycerophosphoethanolamine, n-C14:0) | 1-Acyl-sn-glycero-3-phosphoethanolamine (n-C14:0) + H2O → sn-Glycero-3-phosphoethanolamine + H+ + tetradecanoate (n-C14:0) | cytosol | 3.1.1.5 | WP_000487654.1 or BC87_RS02800 | -
Lysophospholipase L1 (2-acylglycerophosphoethanolamine, n-C14:1) | 1-Acyl-sn-glycero-3-phosphoethanolamine (n-C14:1) + H2O → sn-Glycero-3-phosphoethanolamine + H+ + tetradecenoate (n-C14:1) | cytosol | 3.1.1.5 | BC87_RS02800 or WP_000487654.1 | -
Lysophospholipase L1 (2-acylglycerophosphoethanolamine, n-C16:0) | 1-Acyl-sn-glycero-3-phosphoethanolamine (n-C16:0) + H2O → sn-Glycero-3-phosphoethanolamine + H+ + Hexadecanoate (n-C16:0) | cytosol | 3.1.1.5 | BC87_RS02800 or WP_000487654.1 | -
Lysophospholipase L1 (2-acylglycerophosphoethanolamine, n-C16:1) | 1-Acyl-sn-glycero-3-phosphoethanolamine (n-C16:1) + H2O → sn-Glycero-3-phosphoethanolamine + H+ + Hexadecenoate (n-C16:1) | cytosol | 3.1.1.5 | BC87_RS02800 or WP_000487654.1 | -
Lysophospholipase L1 (2-acylglycerophosphoethanolamine, n-C18:0) | 1-Acyl-sn-glycero-3-phosphoethanolamine (n-C18:0) + H2O → sn-Glycero-3-phosphoethanolamine + H+ + octadecanoate (n-C18:0) | cytosol | 3.1.1.5 | WP_000487654.1 or BC87_RS02800 | -
Lysophospholipase L1 (2-acylglycerophosphoethanolamine, n-C18:1) | 1-Acyl-sn-glycero-3-phosphoethanolamine (n-C18:1) + H2O → sn-Glycero-3-phosphoethanolamine + H+ + octadecenoate (n-C18:1) | cytosol | 3.1.1.5 | BC87_RS02800 or WP_000487654.1 | -
Lysophospholipase L1 (2-acylglycerophosphoglycerol, n-C12:0) | 1-Acyl-sn-glycero-3-phosphoglycerol (n-C12:0) + H2O → laurate + Glycerophosphoglycerol + H+ | cytosol | 3.1.1.5 | WP_000487654.1 or BC87_RS02800 | -
Glycerophosphodiester phosphodiesterase (Glycerophosphoglycerol) | Glycerophosphoglycerol + H2O → Glycerol 3-phosphate + Glycerol + H+ | cytosol | 3.1.4.46 | WP_000073590.1 or BC87_RS04805 | -
Lysophospholipase L1 (2-acylglycerophosphoglycerol, n-C14:0) | 1-Acyl-sn-glycero-3-phosphoglycerol (n-C14:0) + H2O → Glycerophosphoglycerol + H+ + tetradecanoate (n-C14:0) | cytosol | 3.1.1.5 | WP_000487654.1 or BC87_RS02800 | -
Lysophospholipase L1 (2-acylglycerophosphoglycerol, n-C14:1) | 1-Acyl-sn-glycero-3-phosphoglycerol (n-C14:1) + H2O → Glycerophosphoglycerol + H+ + tetradecenoate (n-C14:1) | cytosol | 3.1.1.5 | BC87_RS02800 or WP_000487654.1 | -
Lysophospholipase L1 (2-acylglycerophosphoglycerol, n-C16:0) | 1-Acyl-sn-glycero-3-phosphoglycerol (n-C16:0) + H2O → Glycerophosphoglycerol + H+ + Hexadecanoate (n-C16:0) | cytosol | 3.1.1.5 | BC87_RS02800 or WP_000487654.1 | -
Lysophospholipase L1 (2-acylglycerophosphoglycerol, n-C16:1) | 1-Acyl-sn-glycero-3-phosphoglycerol (n-C16:1) + H2O → Glycerophosphoglycerol + H+ + Hexadecenoate (n-C16:1) | cytosol | 3.1.1.5 | WP_000487654.1 or BC87_RS02800 | -
Lysophospholipase L1 (2-acylglycerophosphoglycerol, n-C18:0) | 1-Acyl-sn-glycero-3-phosphoglycerol (n-C18:0) + H2O → Glycerophosphoglycerol + H+ + octadecanoate (n-C18:0) | cytosol | 3.1.1.5 | WP_000487654.1 or BC87_RS02800 | -
Lysophospholipase L1 (2-acylglycerophosphoglycerol, n-C18:1) | 1-Acyl-sn-glycero-3-phosphoglycerol (n-C18:1) + H2O → Glycerophosphoglycerol + H+ + octadecenoate (n-C18:1) | cytosol | 3.1.1.5 | WP_000487654.1 or BC87_RS02800 | -
Lysophospholipase L2 (2-acylglycerophosphotidate, n-C12:0) | 2-dodecanoyl-sn-glycerol 3-phosphate + H2O → laurate + Glycerol 3-phosphate + 2 H+ | cytosol | 3.1.1.5 | WP_000487654.1 or BC87_RS02800 | -
Lysophospholipase L2 (2-acylglycerophosphotidate, n-C14:0) | 2-tetradecanoyl-sn-glycerol 3-phosphate + H2O → Glycerol 3-phosphate + 2 H+ + tetradecanoate (n-C14:0) | cytosol | 3.1.1.5 | WP_000487654.1 or BC87_RS02800 | -
Lysophospholipase L2 (2-acylglycerophosphotidate, n-C14:1) | 2-tetradec-7-enoyl-sn-glycerol 3-phosphate + H2O → Glycerol 3-phosphate + 2 H+ + tetradecenoate (n-C14:1) | cytosol | 3.1.1.5 | WP_000487654.1 or BC87_RS02800 | -
Lysophospholipase L2 (2-acylglycerophosphotidate, n-C16:0) | 2-hexadecanoyl-sn-glycerol 3-phosphate + H2O → Glycerol 3-phosphate + 2 H+ + Hexadecanoate (n-C16:0) | cytosol | 3.1.1.5 | WP_000487654.1 or BC87_RS02800 | -
Lysophospholipase L2 (2-acylglycerophosphotidate, n-C16:1) | 2-hexadec-9-enoyl-sn-glycerol 3-phosphate + H2O → Glycerol 3-phosphate + 2 H+ + Hexadecenoate (n-C16:1) | cytosol | 3.1.1.5 | BC87_RS02800 or WP_000487654.1 | -
Lysophospholipase L2 (2-acylglycerophosphotidate, n-C18:0) | 2-octadecanoyl-sn-glycerol 3-phosphate + H2O → Glycerol 3-phosphate + 2 H+ + octadecanoate (n-C18:0) | cytosol | 3.1.1.5 | WP_000487654.1 or BC87_RS02800 | -
Lysophospholipase L2 (2-acylglycerophosphotidate, n-C18:1) | 2-octadec-11-enoyl-sn-glycerol 3-phosphate + H2O → Glycerol 3-phosphate + 2 H+ + octadecenoate (n-C18:1) | cytosol | 3.1.1.5 | WP_000487654.1 or BC87_RS02800 | -
Lysophospholipase L2 (2-acylglycerophosphoethanolamine, n-C12:0) | 2-Acyl-sn-glycero-3-phosphoethanolamine (n-C12:0) + H2O → laurate + sn-Glycero-3-phosphoethanolamine + H+ | cytosol | 3.1.1.5 | BC87_RS02800 or WP_000487654.1 | -
Lysophospholipase L2 (2-acylglycerophosphoethanolamine, n-C14:0) | 2-Acyl-sn-glycero-3-phosphoethanolamine (n-C14:0) + H2O → sn-Glycero-3-phosphoethanolamine + H+ + tetradecanoate (n-C14:0) | cytosol | 3.1.1.5 | BC87_RS02800 or WP_000487654.1 | -
Lysophospholipase L2 (2-acylglycerophosphoethanolamine, n-C14:1) | 2-Acyl-sn-glycero-3-phosphoethanolamine (n-C14:1) + H2O → sn-Glycero-3-phosphoethanolamine + H+ + tetradecenoate (n-C14:1) | cytosol | 3.1.1.5 | BC87_RS02800 or WP_000487654.1 | -
Lysophospholipase L2 (2-acylglycerophosphoethanolamine, n-C16:0) | 2-Acyl-sn-glycero-3-phosphoethanolamine (n-C16:0) + H2O → sn-Glycero-3-phosphoethanolamine + H+ + Hexadecanoate (n-C16:0) | cytosol | 3.1.1.5 | BC87_RS02800 or WP_000487654.1 | -
Lysophospholipase L2 (2-acylglycerophosphoethanolamine, n-C16:1) | 2-Acyl-sn-glycero-3-phosphoethanolamine (n-C16:1) + H2O → sn-Glycero-3-phosphoethanolamine + H+ + Hexadecenoate (n-C16:1) | cytosol | 3.1.1.5 | WP_000487654.1 or BC87_RS02800 | -
Lysophospholipase L2 (2-acylglycerophosphoethanolamine, n-C18:0) | 2-Acyl-sn-glycero-3-phosphoethanolamine (n-C18:0) + H2O → sn-Glycero-3-phosphoethanolamine + H+ + octadecanoate (n-C18:0) | cytosol | 3.1.1.5 | BC87_RS02800 or WP_000487654.1 | -
Lysophospholipase L2 (2-acylglycerophosphoethanolamine, n-C18:1) | 2-Acyl-sn-glycero-3-phosphoethanolamine (n-C18:1) + H2O → sn-Glycero-3-phosphoethanolamine + H+ + octadecenoate (n-C18:1) | cytosol | 3.1.1.5 | WP_000487654.1 or BC87_RS02800 | -
Lysophospholipase L2 (2-acylglycerophosphoglycerol, n-C12:0) | 2-Acyl-sn-glycero-3-phosphoglycerol (n-C12:0) + H2O → laurate + Glycerophosphoglycerol + H+ | cytosol | 3.1.1.5 | BC87_RS02800 or WP_000487654.1 | -
Lysophospholipase L2 (2-acylglycerophosphoglycerol, n-C14:0) | 2-Acyl-sn-glycero-3-phosphoglycerol (n-C14:0) + H2O → Glycerophosphoglycerol + H+ + tetradecanoate (n-C14:0) | cytosol | 3.1.1.5 | BC87_RS02800 or WP_000487654.1 | -
Lysophospholipase L2 (2-acylglycerophosphoglycerol, n-C14:1) | 2-Acyl-sn-glycero-3-phosphoglycerol (n-C14:1) + H2O → Glycerophosphoglycerol + H+ + tetradecenoate (n-C14:1) | cytosol | 3.1.1.5 | WP_000487654.1 or BC87_RS02800 | -
Lysophospholipase L2 (2-acylglycerophosphoglycerol, n-C16:0) | 2-Acyl-sn-glycero-3-phosphoglycerol (n-C16:0) + H2O → Glycerophosphoglycerol + H+ + Hexadecanoate (n-C16:0) | cytosol | 3.1.1.5 | WP_000487654.1 or BC87_RS02800 | -
Lysophospholipase L2 (2-acylglycerophosphoglycerol, n-C16:1) | 2-Acyl-sn-glycero-3-phosphoglycerol (n-C16:1) + H2O → Glycerophosphoglycerol + H+ + Hexadecenoate (n-C16:1) | cytosol | 3.1.1.5 | WP_000487654.1 or BC87_RS02800 | -
Lysophospholipase L2 (2-acylglycerophosphoglycerol, n-C18:0) | 2-Acyl-sn-glycero-3-phosphoglycerol (n-C18:0) + H2O → Glycerophosphoglycerol + H+ + octadecanoate (n-C18:0) | cytosol | 3.1.1.5 | BC87_RS02800 or WP_000487654.1 | -
Lysophospholipase L2 (2-acylglycerophosphoglycerol, n-C18:1) | 2-Acyl-sn-glycero-3-phosphoglycerol (n-C18:1) + H2O → Glycerophosphoglycerol + H+ + octadecenoate (n-C18:1) | cytosol | 3.1.1.5 | WP_000487654.1 or BC87_RS02800 | -
Serine-phosphoethanolamine ethanolaminephosphohydrolase | H2O + Serine phosphoethanolamine ⇌ O-phosphonatoethanaminium(1-) + H+ + L-serine | cytosol | - | BC87_RS06910 | -
Phosphoethanolamine Cytidyltransferase | CTP + O-phosphonatoethanaminium(1-) + H+ → CDP-ethanolamine(1-) + Diphosphate | cytosol | 2.7.7.14 | BC87_RS19840 | -
Alkyl Acylglycerol Phosphoethanolamine Transferase | 1-alkyl 2-acylglycerol + CDP-ethanolamine(1-) + H+ → 1-alkyl 2-acylglycerol 3-phosphoethanolamine + CMP + H2O | cytosol | - | BC87_RS22790 or WP_000964126.1 | -
S-Adenosyl-L-Methionine:Ethanolamine-Phosphate N-Methyltransferase | S-Adenosyl-L-methionine + O-phosphonatoethanaminium(1-) ⇌ N-methylethanolaminium phosphate(1-) + S-Adenosyl-L-homocysteine + H+ | cytosol | 2.1.1.103 | WP_000139027.1 | -
CTP:N-methylethanolamine-phosphate cytidylyltransferase | N-methylethanolaminium phosphate(1-) + CTP + H+ ⇌ CDP-N-methylethanolamine + Diphosphate | cytosol | - | WP_000246138.1 or BC87_RS08410 | -

Subsystem: Glycerophospholipid metabolism